One subsystem of AGORA2 Acinetobacter baumannii ATCC 17978, a genome-scale metabolic model of Acinetobacter baumannii ATCC 17978, version 2.01: 7 reactions and 9 genes.

1. Glutamine-Fructose-6-Phosphate Transaminase, EC 2.6.1.16
   D-Fructose 6-phosphate + L-glutamine → D-Glucosamine 6-phosphate + L-glutamate  (cytosol)
   Genes: Acinetobacter_baumannii_ATCC_17978__.RAST.CDS.1514

2. UDP-N-Acetylglucosamine Diphosphorylase, EC 2.7.7.23
   N-Acetyl-D-glucosamine 1-phosphate + proton + UTP → Diphosphate + UDP-N-acetyl-alpha-D-glucosamine(2-)  (cytosol)
   Genes: Acinetobacter_baumannii_ATCC_17978__.RAST.CDS.1515 and Acinetobacter_baumannii_ATCC_17978__.RAST.CDS.1515

3. UDP-N-acetylglucosamine 2-epimerase, EC 5.1.3.14
   UDP-N-acetyl-alpha-D-glucosamine(2-) ⇌ UDP-N-acetyl-D-mannosamine  (cytosol)
   Genes: Acinetobacter_baumannii_ATCC_17978__.RAST.CDS.685 or Acinetobacter_baumannii_ATCC_17978__.RAST.CDS.269 or Acinetobacter_baumannii_ATCC_17978__.RAST.CDS.268

4. UDP-N-acetyl-D-glucosamine 2-epimerase (Hydrolysis), EC 3.2.1.183, 5.1.3.14, 5.1.3.7
   Water + UDP-N-acetyl-alpha-D-glucosamine(2-) ⇌ N-acetyl-D-mannosamine + proton + UDP  (cytosol)
   Genes: Acinetobacter_baumannii_ATCC_17978__.RAST.CDS.269 or Acinetobacter_baumannii_ATCC_17978__.RAST.CDS.268 or Acinetobacter_baumannii_ATCC_17978__.RAST.CDS.685

5. UDP-N-Acetylglucosamine 4-Epimerase, EC 5.1.3.7
   UDP-N-acetyl-alpha-D-glucosamine(2-) ⇌ UDP-N-acetyl-D-galactosamine(2-)  (cytosol)
   Genes: Acinetobacter_baumannii_ATCC_17978__.RAST.CDS.1341 or Acinetobacter_baumannii_ATCC_17978__.RAST.CDS.3449

6. UDP-N-acetylglucosamine acyltransferase, EC 2.3.1.129
   (R)-3-Hydroxytetradecanoyl-[acyl-carrier protein] + UDP-N-acetyl-alpha-D-glucosamine(2-) ⇌ acyl carrier protein + UDP-3-O-(3-hydroxytetradecanoyl)-N-acetylglucosamine  (cytosol)
   Genes: Acinetobacter_baumannii_ATCC_17978__.RAST.CDS.3424

7. UDP-N-acetylglucosamine 1-carboxyvinyltransferase (EC 2.5.1.7)
   Phosphoenolpyruvate + UDP-N-acetyl-alpha-D-glucosamine(2-) ⇌ hydrogenphosphate + UDP-N-acetyl-3-O-(1-carboxyvinyl)-D-glucosamine  (cytosol)
   Genes: Acinetobacter_baumannii_ATCC_17978__.RAST.CDS.2055

Genes: Acinetobacter_baumannii_ATCC_17978__.RAST.CDS.1514, Acinetobacter_baumannii_ATCC_17978__.RAST.CDS.685, Acinetobacter_baumannii_ATCC_17978__.RAST.CDS.269, Acinetobacter_baumannii_ATCC_17978__.RAST.CDS.268, Acinetobacter_baumannii_ATCC_17978__.RAST.CDS.1341, Acinetobacter_baumannii_ATCC_17978__.RAST.CDS.3449, Acinetobacter_baumannii_ATCC_17978__.RAST.CDS.3424, Acinetobacter_baumannii_ATCC_17978__.RAST.CDS.2055, Acinetobacter_baumannii_ATCC_17978__.RAST.CDS.1515

Subsystem: Aminosugar metabolism